Glycerophospholipid metabolism in Coprococcus sp. CAG:782 (metagenomic species pangenome msp_0668)
Subsystem of Gut microbiome atlas model msp_0668, a genome-scale metabolic model of Coprococcus sp. CAG:782 (metagenomic species pangenome msp_0668). It holds 9 reactions.
The model file names no subsystems; reactions are grouped by the subsystem or pathway that their identifiers have in BiGG, VMH, KEGG or MetaCyc, so a group may be only a fragment of its pathway.

1. sn-Glycero-3-phosphocholine glycerophosphohydrolase, EC 3.1.4.2, 3.1.4.46
   H2O + Glycerophosphocholine -> Glycerol-3-phosphate + Choline  (cytosol)

2. sn-Glycerol-3-phosphate:(acceptor) 2-oxidoreductase, EC 1.1.99.5
   FAD + Glycerol-3-phosphate <-> Glycerone-phosphate + FADH2  (cytosol)

3. sn-Glycerol-3-phosphate:NAD+ 2-oxidoreductase, EC 1.1.1.8, 1.1.1.94, 1.1.1.261
   NADH + H+ + Glycerone-phosphate -> NAD + Glycerol-3-phosphate  (cytosol)

4. CDPdiacylglycerol:sn-glycerol-3-phosphate 3-phosphatidyltransferase, EC 2.7.8.5
   Glycerol-3-phosphate + CDP-diacylglycerol -> CMP + Phosphatidylglycerophosphate  (cytosol)

5. sn-Glycerol-3-phosphate:NADP+ 2-oxidoreductase, EC 1.1.1.261, 1.1.1.94
   NADPH + H+ + Glycerone-phosphate -> NADP + Glycerol-3-phosphate  (cytosol)

6. sn-Glycero-3-phosphoethanolamine glycerophosphohydrolase, EC 3.1.4.2, 3.1.4.46
   H2O + Glycerophosphoethanolamine -> Glycerol-3-phosphate + Aminoethanol  (cytosol)

7. CTP:phosphatidate cytidyltransferase, EC 2.7.7.41
   CTP + 1,2-diacyl-sn-glycerol 3-phosphate <-> PPi + CDP-diacylglycerol  (cytosol)

8. Phsophatidyl-L-serine carboxy-lyase, EC 4.1.1.65
   H+ + ps_BS -> CO2 + Phosphatidylethanolamine  (cytosol)

9. cardiolipin synthase, EC 2.7.8.-
   2 Phosphatidylglycerol <-> Glycerol + Cardiolipin  (cytosol)